One subsystem of 699034.5 (emmamglass/PATHGENN), a genome-scale metabolic model of Clostridioides difficile BI1: 4 reactions and 6 genes.
The model file names no subsystems; reactions are grouped by the subsystem or pathway that their identifiers have in BiGG, VMH, KEGG or MetaCyc, so a group may be only a fragment of its pathway.
Identifiers like oho:Oweho_1258 are KEGG genes, often of other species, which seem to stand in for this genome's matching genes.

reaction | equation | compartment | EC | gene rule | PMID
3'-Phospho-5'-Adenylyl Sulfate 3'-Phosphohydrolase | 3-phosphoadenylylsulfate + H2O => APS + Phosphate | cytosol | 3.1.3.7 | oho:Oweho_1258 or cdc:CD196_1175 | -
alkanesulfonate, reduced-FMN:oxygen oxidoreductase | Alkanesulfonate + O2 + FMNH2 <=> H2O + FMN + Sulfite + RCHO | cytosol | 1.14.14.5 | pam:PANA_1376 | -
thiosulfate:cyanide sulfurtranserase | HCN + H2S2O3 <=> Thiocyanate + H+ + Sulfite | cytosol | 2.8.1.1 | cdf:CD630_15350 | -
dimethyl sulfide:menaquinone oxidoreductase | Methyl sulfide + H2O + mql7 <=> DMSO + Menaquinol | cytosol | 1.8.5.3 | vfi:VF_A0081 or dal:Dalk_4207 | -

Subsystem: Sulfur metabolism